MJR8396C (wtscott31/megasphaera-mjr8396c-gem): palmitoleate biosynthesis II (plants and bacteria)
Organism: an organism or community that the file does not name
6 reactions and 3 genes.

reaction | equation | compartment | EC | gene rule | PMID
Dodecanoyl-[acyl-carrier-protein] hydrolase | H2O + Dodecanoyl-ACP => H+ + ACP + ddca | cytosol | 3.1.2.21 | KQ958161_1_85 or KQ958206_1_32 or KQ958209_1_20 | -
fatty-acyl-ACP hydrolase | H2O + Decanoyl-ACP => H+ + ACP + Decanoate | cytosol | 3.1.2.14 | - | -
fatty-acyl-ACP hydrolase | H2O + Myristoyl-ACP => H+ + ACP + Myristic acid | cytosol | 3.1.2.14 | - | -
fatty-acyl-ACP hydrolase | H2O + Octanoyl-ACP => H+ + ACP + octanoate | cytosol | 3.1.2.14 | - | -
fatty-acyl-ACP hydrolase | H2O + Octadecanoyl-ACP => H+ + ACP + ocdca | cytosol | 3.1.2.14 | - | -
RXN-9548 | H2O + Stearoyl-[acyl-carrier protein] => H+ + ACP + ocdca | cytosol | 3.1.2.14 | - | -

Genes: KQ958161_1_85, KQ958206_1_32, KQ958209_1_20